One subsystem of Model Exported from COBRA Toolbox (emilpaulitz/PCM), a genome-scale metabolic model of an organism or community that the file does not name: 4 reactions and 2 genes.

- alpha-Ketoglutarate, 2-Oxoglutarate + Aspartate + 0.0205236 prot_G00500 → Glutamate + Oxaloacetate in the chloroplast. L-Aspartate:2-oxoglutarate aminotransferase (EC 2.6.1.1), encoded by ATTanz_1_2G22260.
- Glutamate + Oxaloacetate + 0.0205236 prot_G00500 → alpha-Ketoglutarate, 2-Oxoglutarate + Aspartate in the chloroplast. L-Aspartate:2-oxoglutarate aminotransferase (reversible) (EC 2.6.1.1), encoded by ATTanz_1_2G22260.
- alpha-Ketoglutarate, 2-Oxoglutarate + Aspartate + 0.0206248 prot_G01112 → Glutamate + Oxaloacetate in the chloroplast. L-Aspartate:2-oxoglutarate aminotransferase (EC 2.6.1.1), encoded by ATTanz_1_4G39110.
- Glutamate + Oxaloacetate + 0.0206248 prot_G01112 → alpha-Ketoglutarate, 2-Oxoglutarate + Aspartate in the chloroplast. L-Aspartate:2-oxoglutarate aminotransferase (reversible) (EC 2.6.1.1), encoded by ATTanz_1_4G39110.

Subsystem: MetaCyc:L-aspartate degradation I